GCA_000011065.1 (dienerlab/2026_strain_course): staphylopine biosynthesis
Organism: an organism or community that the file does not name
5 reactions and 3 genes.

1. glutamine racemase, EC 5.1.1.10, 5.1.1.1
   L-Glutamine <=> D-Glutamine  (cytosol)
   Genes: AE015928_1_1435 or AE015928_1_4206 or AE015928_1_4246

2. serine racemase, EC 5.1.1.10, 5.1.1.1
   L-Serine <=> D-Serine  (cytosol)
   Genes: AE015928_1_1435 or AE015928_1_4206 or AE015928_1_4246

3. ornithine racemase, EC 5.1.1.10, 5.1.1.1
   Ornithine <=> D-Ornithine  (cytosol)
   Genes: AE015928_1_1435 or AE015928_1_4206 or AE015928_1_4246

4. 2-Amino-3-mercaptopropionic acid racemase, EC 5.1.1.10, 5.1.1.1
   L-Cysteine <=> D-Cysteine  (cytosol)
   Genes: AE015928_1_1435 or AE015928_1_4206 or AE015928_1_4246

5. amino-acid racemase, EC 5.1.1.10, 5.1.1.1
   L-Amino acid <=> D-Amino acid  (cytosol)
   Genes: AE015928_1_1435 or AE015928_1_4206 or AE015928_1_4246

Genes: AE015928_1_1435, AE015928_1_4206, AE015928_1_4246